Propanoate metabolism in Haloterrigena turkmenica (strain ATCC 51198 / DSM 5511 / NCIMB 13204 / VKM B-1734)
Subsystem of Path2Models BMID000000140444, a genome-scale metabolic model of Haloterrigena turkmenica (strain ATCC 51198 / DSM 5511 / NCIMB 13204 / VKM B-1734). It holds 17 reactions and 36 genes.
The model assigns no subsystems; reactions are grouped by the KEGG pathway of their KEGG reaction, so a group may be only a fragment of its pathway. Arrows are two-way because the pipeline did not curate directions.

1. Acetyl-CoA:acetyl-CoA C-acetyltransferase, EC 2.3.1.16, 2.3.1.9
   CoA + acetoacetyl-CoA(4-) <=> 2 acetyl-CoA(4-)  (intracellular)
   Genes: HTUR_RS04440 or HTUR_RS08395 or HTUR_RS09480 or HTUR_RS11565 or HTUR_RS18645 or HTUR_RS18670 or HTUR_RS20565 or HTUR_RS21625 or HTUR_RS24355

2. 3-Oxopropanoate:NAD+ oxidoreductase (decarboxylating, CoA-acetylating), EC 1.2.1.-, 1.2.1.18, 1.2.1.27
   CoA + 3-oxopropanoate + NAD(+) <=> NADH(2-) + CO(2) + acetyl-CoA(4-)  (intracellular)
   Genes: HTUR_RS21475 or MetaCyc_GH7B_4455_MONOMER

3. 3-Oxopropanoate:NADP+ oxidoreductase (decarboxylating, CoA-acetylating), EC 1.2.1.-, 1.2.1.18
   CO(2) + acetyl-CoA(4-) + NADPH <=> CoA + 3-oxopropanoate + NADP(+)  (intracellular)
   Genes: HTUR_RS21475

4. beta-alanine:2-oxoglutarate aminotransferase, EC 2.6.1.19, 2.6.1.55
   3-oxopropanoate + L-glutamate <=> beta-alanine zwitterion + 2-oxoglutarate  (intracellular)
   Genes: HTUR_RS19980 or HTUR_RS05310 or HTUR_RS08290 or HTUR_RS14495 or HTUR_RS19950

5. L-Alanine:3-oxopropanoate aminotransferase, EC 2.6.1.18
   3-oxopropanoate + L-alanine zwitterion <=> beta-alanine zwitterion + pyruvate  (intracellular)
   Genes: HTUR_RS05310 or HTUR_RS08290 or HTUR_RS14495 or HTUR_RS19950 or HTUR_RS19980

6. 3-oxopropanoate:NADP+ oxidoreductase (CoA-malonylating), EC 1.2.1.-, 1.2.1.18, 1.2.1.75
   H(+) + malonyl-CoA(5-) + NADPH <=> CoA + 3-oxopropanoate + NADP(+)  (intracellular)
   Genes: HTUR_RS21475

7. Acetyl-CoA:carbon-dioxide ligase (ADP-forming), EC 6.4.1.2
   H(+) + malonyl-CoA(5-) + ADP + phosphate <=> acetyl-CoA(4-) + ATP + bicarbonate  (intracellular)
   Genes: HTUR_RS08485

8. (S)-Methylmalonate semialdehyde:NAD+ oxidoreductase (CoA-propanoylating), EC 1.2.1.27
   CoA + NAD(+) + (S)-methylmalonate semialdehyde <=> NADH(2-) + CO(2) + propionyl-CoA(4-)  (intracellular)
   Genes: HTUR_RS21475

9. 3-Oxopropanoate:NAD+ oxidoreductase (decarboxylating, CoA-acetylating), EC 1.2.1.18
   H(+) + NADH(2-) + (R)-methylmalonyl-CoA(5-) <=> CoA + NAD(+) + (S)-methylmalonate semialdehyde  (intracellular)
   Genes: HTUR_RS21475

10. Propionyladenylate:CoA propionyltransferase, EC 6.2.1.1, 6.2.1.17
   H(+) + AMP + propionyl-CoA(4-) <=> CoA + propanoyl-AMP(1-)  (intracellular)
   Genes: HTUR_RS00050 or acs or acs or acs or HTUR_RS06515 or HTUR_RS09580 or HTUR_RS21370

11. ATP:propanoate adenylyltransferase, EC 2.8.3.1, 6.2.1.1, 6.2.1.17
   H(+) + ATP + propionate <=> diphosphate(3-) + propanoyl-AMP(1-)  (intracellular)
   Genes: HTUR_RS00050 or acs or acs or acs or HTUR_RS06515 or HTUR_RS09580 or HTUR_RS21370

12. Propanoyl-CoA:(acceptor) 2,3-oxidoreductase, EC 1.3.8.7, 1.3.99.3
   Electron-transferring flavoprotein + propionyl-CoA(4-) <=> a reduced electron-transfer flavoprotein + acryloyl-CoA(4-)  (intracellular)
   Genes: HTUR_RS00045 or HTUR_RS02520 or HTUR_RS04670

13. glycerone-phosphate phosphate-lyase (methylglyoxal-forming), EC 4.2.3.3
   methylglyoxal + phosphate <=> glycerone phosphate  (intracellular)
   Genes: HTUR_RS10795 or MetaCyc_GH7B_2232_MONOMER

14. 2-Hydroxybutane-1,2,3-tricarboxylate hydro-lyase, EC 4.2.1.79
   (2R,3S)-2-methylcitrate <=> (Z)-but-2-ene-1,2,3-tricarboxylate + H2O  (intracellular)
   Genes: HTUR_RS09860

15. Succinate:CoA ligase (ADP-forming), EC 6.2.1.4, 6.2.1.5
   ADP + phosphate + succinyl-CoA(5-) <=> CoA + succinate(2-) + ATP  (intracellular)
   Genes: sucD or sucC

16. Succinate:CoA ligase (GDP-forming), EC 6.2.1.4
   H(+) + CoA + succinate(2-) + GTP <=> GDP(2-) + phosphate + succinyl-CoA(5-)  (intracellular)
   Genes: sucD or sucC

17. (R)-Methylmalonyl-CoA CoA-carbonylmutase, EC 5.4.99.2
   succinyl-CoA(5-) <=> (R)-methylmalonyl-CoA(5-)  (intracellular)
   Genes: HTUR_RS04460 or HTUR_RS05455 or HTUR_RS09810 or HTUR_RS18895 or HTUR_RS18915 or HTUR_RS21330